Histidine metabolism in Toxoplasma gondii ME49
Subsystem of Eremothecium_SEED_model (BioSystemsUM/merlinv4_paper), a genome-scale metabolic model of Toxoplasma gondii ME49. It holds 5 reactions and 12 genes.
The model file names no subsystems; reactions are grouped by the subsystem or pathway that their identifiers have in BiGG, VMH, KEGG or MetaCyc, so a group may be only a fragment of its pathway.

- H+ + phosphoribosylformiminoaicar-phosphate <-> phosphoribulosylformimino-AICAR-phosphate in the cytosol_0. N 5 Phospho D ribosylformimino 5 amino 1 5 phospho D ribosyl 4 imidazolecarboxamide ketol isomerase (EC 5.3.1.16), encoded by TGME49_202090.
- H2O + N-Formyl-L-aspartate <-> L-Aspartate + Formate in the cytosol_0. N-Formyl-L-aspartate amidohydrolase (EC 3.5.1.15, 3.5.1.8), encoded by TGME49_281990.
- H2O + NAD + Imidazole acetaldehyde -> NADH + 2 H+ + 4-Imidazoleacetate in the cytosol_0. Imidazole acetaldehyde:NAD+ oxidoreductase (EC 1.2.1.3), encoded by TGME49_236790 or TGME49_209130 or TGME49_267810 or TGME49_255340 or TGME49_219720 or TGME49_222160.
- D-erythro-imidazol-glycerol-phosphate -> H2O + imidazole acetol-phosphate in the cytosol_0. D-erythro-1-(Imidazol-4-yl)glycerol 3-phosphate hydro-lyase (EC 4.2.1.19), encoded by TGME49_278910.
- L-Glutamate + 5-Formiminotetrahydrofolate <-> Tetrahydrofolate + N-Formimino-L-glutamate in the cytosol_0. 5-Formiminotetrahydrofolate:L-glutamate N-formiminotransferase (EC 2.1.2.5), encoded by TUBA1 [TGME49_316400] or TGME49_231770 or TGME49_235640.

Genes: TGME49_202090, TGME49_281990, TGME49_236790, TGME49_209130, TGME49_267810, TGME49_255340, TGME49_219720, TGME49_222160, TGME49_278910, TUBA1, TGME49_231770, TGME49_235640